Cardiolipin Biosynthesis CL(16:0/22:5(7Z,10Z,13Z,16Z,19Z)/22:5(7Z,10Z,13Z,16Z,19Z)/22:5(4Z,7Z,10Z,13Z,16Z)) (SMP0068893, PW069906)

Organism: Mus musculus
Category: Metabolite Pathway / Metabolic
Propagated by homology from SMP0027444

Description:
Cardiolipin (CL) is an important component of the inner mitochondrial membrane where it constitutes about 20% of the total lipid composition. It is essential for the optimal function of numerous enzymes that are involved in mitochondrial energy metabolism (Wikipedia). Cardiolipin biosynthesis occurs mainly in the mitochondria, but there also exists an alternative synthesis route for CDP-diacylglycerol that takes place in the endoplasmic reticulum. This second route may supplement this pathway. All membrane-localized enzymes are coloured dark green in the image. First, dihydroxyacetone phosphate (or glycerone phosphate) from glycolysis is used by the cytosolic enzyme glycerol-3-phosphate dehydrogenase [NAD(+)] to synthesize sn-glycerol 3-phosphate. Second, the mitochondrial outer membrane enzyme glycerol-3-phosphate acyltransferase esterifies an acyl-group to the sn-1 position of sn-glycerol 3-phosphate to form 1-acyl-sn-glycerol 3-phosphate (lysophosphatidic acid or LPA). Third, the enzyme 1-acyl-sn-glycerol-3-phosphate acyltransferase converts LPA into phosphatidic acid (PA or 1,2-diacyl-sn-glycerol 3-phosphate) by esterifying an acyl-group to the sn-2 position of the glycerol backbone. PA is then transferred to the inner mitochondrial membrane to continue cardiolipin synthesis. Fourth, magnesium-dependent phosphatidate cytidylyltransferase catalyzes the conversion of PA into CDP-diacylglycerol. Fifth, CDP-diacylglycerol--glycerol-3-phosphate 3-phosphatidyltransferase synthesizes phosphatidylglycerophosphate (PGP). Sixth, phosphatidylglycerophosphatase and protein-tyrosine phosphatase dephosphorylates PGP to form phosphatidylglycerol (PG). Last, cardiolipin synthase catalyzes the synthesis of cardiolipin by transferring a phosphatidyl group from a second CDP-diacylglycerol to PG. It requires a divalent metal cation cofactor.

Proteins:
Glycerol-3-phosphate acyltransferase 1, mitochondrial (Gpam, Q61586); Phosphatidylglycerophosphatase and protein-tyrosine phosphatase 1 (Ptpmt1, Q66GT5); CDP-diacylglycerol--glycerol-3-phosphate 3-phosphatidyltransferase, mitochondrial (Pgs1, Q8BHF7); Phosphatidate cytidylyltransferase 2 (Cds2, Q99L43); 1-acyl-sn-glycerol-3-phosphate acyltransferase epsilon (Agpat5, Q9D1E8); Cardiolipin synthase (CMP-forming) (Crls1, Q80ZM8); Glycerol-3-phosphate dehydrogenase [NAD(+)], cytoplasmic (Gpd1, P13707)

Metabolites:
CDP-DG(16:0/22:5(7Z,10Z,13Z,16Z,19Z)); CDP-DG(22:5(7Z,10Z,13Z,16Z,19Z)/22:5(4Z,7Z,10Z,13Z,16Z)); CL(16:0/22:5(7Z,10Z,13Z,16Z,19Z)/22:5(7Z,10Z,13Z,16Z,19Z)/22:5(4Z,7Z,10Z,13Z,16Z)); Clupanodonoyl-CoA; Coenzyme A; Cytidine monophosphate; Cytidine triphosphate; Dihydroxyacetone phosphate; Glycerol 3-phosphate; Hydrogen Ion; LPA(16:0/0:0); NAD; NADH; PA(16:0/22:5(7Z,10Z,13Z,16Z,19Z)); PG(16:0/22:5(7Z,10Z,13Z,16Z,19Z)); PGP(16:0/22:5(7Z,10Z,13Z,16Z,19Z)); Palmityl-CoA; Phosphate; Pyrophosphate; Water

Reactions and transport:
1. NADH + Dihydroxyacetone phosphate + Hydrogen Ion => NAD + Glycerol 3-phosphate; catalysed by Glycerol-3-phosphate dehydrogenase [NAD(+)], cytoplasmic (Gpd1)
2. Palmityl-CoA + Glycerol 3-phosphate => Coenzyme A + LPA(16:0/0:0); catalysed by Glycerol-3-phosphate acyltransferase 1, mitochondrial (Gpam)
3. Clupanodonoyl-CoA + LPA(16:0/0:0) => Coenzyme A + PA(16:0/22:5(7Z,10Z,13Z,16Z,19Z)); catalysed by 1-acyl-sn-glycerol-3-phosphate acyltransferase epsilon (Agpat5)
4. Transport: PA(16:0/22:5(7Z,10Z,13Z,16Z,19Z)) [Mitochondrial Outer Membrane] => PA(16:0/22:5(7Z,10Z,13Z,16Z,19Z)) [Mitochondrial Inner Membrane]
5. PA(16:0/22:5(7Z,10Z,13Z,16Z,19Z)) + Cytidine triphosphate => CDP-DG(16:0/22:5(7Z,10Z,13Z,16Z,19Z)) + Pyrophosphate; catalysed by Phosphatidate cytidylyltransferase 2 (Cds2); EC 2.7.7.41
6. CDP-DG(16:0/22:5(7Z,10Z,13Z,16Z,19Z)) + Glycerol 3-phosphate => Cytidine monophosphate + PGP(16:0/22:5(7Z,10Z,13Z,16Z,19Z)); catalysed by CDP-diacylglycerol--glycerol-3-phosphate 3-phosphatidyltransferase, mitochondrial (Pgs1); EC 2.7.8.5
7. Water + PGP(16:0/22:5(7Z,10Z,13Z,16Z,19Z)) => PG(16:0/22:5(7Z,10Z,13Z,16Z,19Z)) + Phosphate; catalysed by Phosphatidylglycerophosphatase and protein-tyrosine phosphatase 1 (Ptpmt1)
8. PG(16:0/22:5(7Z,10Z,13Z,16Z,19Z)) + CDP-DG(22:5(7Z,10Z,13Z,16Z,19Z)/22:5(4Z,7Z,10Z,13Z,16Z)) => CL(16:0/22:5(7Z,10Z,13Z,16Z,19Z)/22:5(7Z,10Z,13Z,16Z,19Z)/22:5(4Z,7Z,10Z,13Z,16Z)) + Cytidine monophosphate; catalysed by Cardiolipin synthase (CMP-forming) (Crls1)

Linked pathways:
Glycolysis via Dihydroxyacetone phosphate

References:
PMID 22409430